iPC815 (SBRG/bigg_models_data): Oxidative Phosphorylation
Organism: an organism or community that the file does not name
32 reactions and 54 genes.

1. ATP synthase (four protons for one ATP) (periplasm) (ATPS4rpp), EC 3.6.3.14
   Phosphate [cytosol] + 4 H+ [periplasm] + ADP [cytosol] <-> 3 H+ [cytosol] + H2O [cytosol] + ATP [cytosol]
   Genes: (((YPO4125) and (YPO4126) and (YPO4127)) and ((YPO4120) and (YPO4121) and (YPO4122) and (YPO4123) and (YPO4124))) or (((YPO4125) and (YPO4126) and (YPO4127)) and ((YPO4120) and (YPO4121) and (YPO4122) and (YPO4123) and (YPO4124)) and (YPO4128))

2. cytochrome oxidase bd (ubiquinol-8: 2 protons) (periplasm) (CYTBDpp)
   2 H+ [cytosol] + 0.5 O2 [cytosol] + Ubiquinol-8 [cytosol] -> Ubiquinone-8 [cytosol] + 2 H+ [periplasm] + H2O [cytosol]
   Genes: (YPO1117) and (YPO1118)

3. cytochrome oxidase bo3 (ubiquinol-8: 4 protons) (periplasm) (CYTBO3_4pp)
   4 H+ [cytosol] + 0.5 O2 [cytosol] + Ubiquinol-8 [cytosol] -> Ubiquinone-8 [cytosol] + 4 H+ [periplasm] + H2O [cytosol]
   Genes: (YPO3167) and (YPO3166) and (YPO3165) and (YPO3164)

4. formate dehydrogenase (quinone-8) (periplasm) (FDH4pp)
   Ubiquinone-8 [cytosol] + 2 H+ [cytosol] + Formate [periplasm] -> H+ [periplasm] + CO2 [periplasm] + Ubiquinol-8 [cytosol]
   Genes: (YPO4056) and (YPO4057)

5. glycerol-3-phosphate dehydrogenase (ubiquinone-8) (G3PD5)
   Ubiquinone-8 + Glycerol 3-phosphate -> Dihydroxyacetone phosphate + Ubiquinol-8  (cytosol)
   Genes: ((YPO3825) and (YPO3824)) or (YPO3937)

6. D-lactate dehydrogenase (LDH_D2)
   Ubiquinone-8 + D-Lactate -> Ubiquinol-8 + pyruvate  (cytosol)
   Genes: YPO1177

7. pyruvate oxidase (POX)
   Ubiquinone-8 + H2O + pyruvate -> CO2 + Acetate + Ubiquinol-8  (cytosol)
   Genes: YPO1358

8. L-Lactate dehydrogenase (ubiquinone) (L__LACD2)
   Ubiquinone-8 + L-Lactate -> Ubiquinol-8 + pyruvate  (cytosol)
   Genes: YPO1569

9. NADH dehydrogenase (ubiquinone-8 & 3 protons) (periplasm) (NADH16pp), EC 1.6.5.3
   Ubiquinone-8 [cytosol] + 4 H+ [cytosol] + NADH [cytosol] -> NAD+ [cytosol] + 3 H+ [periplasm] + Ubiquinol-8 [cytosol]
   Genes: (YPO2543) and (YPO2544) and (YPO2545) and (YPO2546) and (YPO2547) and (YPO2548) and (YPO2549) and (YPO2550) and (YPO2551) and (YPO2552) and (YPO2553) and (YPO2554) and (YPO2555)

10. NADH dehydrogenase (ubiquinone-8 ) (NADH5)
   Ubiquinone-8 + NADH + H+ -> NAD+ + Ubiquinol-8  (cytosol)
   Genes: YPO1617

11. NADPH Quinone Reductase (Ubiquinone-8) (NADPHQR2)
   NADPH + Ubiquinone-8 + H+ -> Ubiquinol-8 + NADP+  (cytosol)
   Genes: YPO0670

12. NAD transhydrogenase (NADTRHD), EC 1.6.1.1, 1.6.1.2, 1.6.1.3
   NAD+ + NADPH -> NADP+ + NADH  (cytosol)
   Genes: (YPO3914) or ((YPO2302) and (YPO2303))

13. nitrite Reductase (NADH) (NTRIR2x), EC 1.7.1.15, 1.7.1.4
   5 H+ + Nitrite + 3 NADH -> 3 NAD+ + Ammonium + 2 H2O  (cytosol)
   Genes: (YPO0161) and (YPO0160)

14. polyphosphate kinase (PPK2r)
   Diphosphate + ATP <-> ADP + Inorganic triphosphate  (cytosol)
   Genes: YPO2836

15. polyphosphate kinase (PPKr)
   ATP + Phosphate <-> ADP + Diphosphate  (cytosol)
   Genes: YPO2836

16. succinate dehydrogenase (irreversible) (SUCDi)
   Succinate + Ubiquinone-8 -> Ubiquinol-8 + Fumarate  (cytosol)
   Genes: (YPO1109) and (YPO1110) and (YPO1111) and (YPO1112)

17. NAD(P) transhydrogenase (periplasm) (THD2pp), EC 1.6.1.1
   2 H+ [periplasm] + NADP+ [cytosol] + NADH [cytosol] -> NAD+ [cytosol] + 2 H+ [cytosol] + NADPH [cytosol]
   Genes: (YPO2302) and (YPO2303)

18. thioredoxin reductase (NADPH) (TRDR), EC 1.6.4.5, 1.8.1.9
   NADPH + Oxidized thioredoxin + H+ -> NADP+ + Reduced thioredoxin  (cytosol)
   Genes: ((YPO3868) and ((YPO1374) and (YPO1374))) or (YPO3270)

19. cytochrome oxidase bd (menaquinol-8: 2 protons) (periplasm) (CYTBD2pp)
   2 H+ [cytosol] + 0.5 O2 [cytosol] + Menaquinol 8 [cytosol] -> Menaquinone 8 [cytosol] + 2 H+ [periplasm] + H2O [cytosol]
   Genes: (YPO1117) and (YPO1118)

20. Formate Dehydrogenase (menaquinone-8) (periplasm) (FDH5pp)
   Menaquinone 8 [cytosol] + 2 H+ [cytosol] + Formate [periplasm] -> H+ [periplasm] + Menaquinol 8 [cytosol] + CO2 [periplasm]
   Genes: (YPO4056) and (YPO4057)

21. Dimethyl sulfoxide reductase (Menaquinol 8) (DMSOR1)
   Menaquinol 8 + Dimethyl sulfoxide -> H2O + Menaquinone 8 + Dimethyl sulfide  (cytosol)
   Genes: (YPO3325) and (YPO3324) and (YPO3323)

22. glycerol-3-phosphate dehydrogenase (menaquinone-8) (G3PD6)
   Glycerol 3-phosphate + Menaquinone 8 -> Menaquinol 8 + Dihydroxyacetone phosphate  (cytosol)
   Genes: (YPO3825) and (YPO3824)

23. Dimethyl sulfoxide reductase (Menaquinol 8) (periplasm) (DMSOR1pp)
   Dimethyl sulfoxide [periplasm] + Menaquinol 8 [cytosol] -> Menaquinone 8 [cytosol] + H2O [periplasm] + Dimethyl sulfide [periplasm]

24. L-Lactate dehydrogenase (menaquinone) (L__LACD3)
   L-Lactate + Menaquinone 8 -> pyruvate + Menaquinol 8  (cytosol)
   Genes: YPO1569

25. NADH dehydrogenase (menaquinone-8 & 0 protons) (NADH10)
   Menaquinone 8 + H+ + NADH -> NAD+ + Menaquinol 8  (cytosol)
   Genes: YPO1617

26. NADH dehydrogenase (menaquinone-8 & 3 protons) (periplasm) (NADH17pp), EC 1.6.5.3
   Menaquinone 8 [cytosol] + 4 H+ [cytosol] + NADH [cytosol] -> 3 H+ [periplasm] + Menaquinol 8 [cytosol] + NAD+ [cytosol]
   Genes: (YPO2543) and (YPO2544) and (YPO2545) and (YPO2546) and (YPO2547) and (YPO2548) and (YPO2549) and (YPO2550) and (YPO2551) and (YPO2552) and (YPO2553) and (YPO2554) and (YPO2555)

27. NADPH Quinone Reductase (Menaquinone-8) (NADPHQR3)
   NADPH + H+ + Menaquinone 8 -> NADP+ + Menaquinol 8  (cytosol)
   Genes: YPO0670

28. Dimethyl sulfoxide reductase (Demethylmenaquinol 8) (DMSOR2)
   2-Demethylmenaquinol 8 + Dimethyl sulfoxide -> H2O + 2-Demethylmenaquinone 8 + Dimethyl sulfide  (cytosol)
   Genes: (YPO3325) and (YPO3324) and (YPO3323)

29. glycerol-3-phosphate dehydrogenase (demethylmenaquinone-8) (G3PD7), EC 1.1.99.5
   2-Demethylmenaquinone 8 + Glycerol 3-phosphate -> 2-Demethylmenaquinol 8 + Dihydroxyacetone phosphate  (cytosol)
   Genes: (YPO3825) and (YPO3824)

30. NADH dehydrogenase (demethylmenaquinone-8 & 3 protons) (periplasm) (NADH18pp), EC 1.6.5.3
   4 H+ [cytosol] + NADH [cytosol] + 2-Demethylmenaquinone 8 [cytosol] -> NAD+ [cytosol] + 3 H+ [periplasm] + 2-Demethylmenaquinol 8 [cytosol]
   Genes: (YPO2543) and (YPO2544) and (YPO2545) and (YPO2546) and (YPO2547) and (YPO2548) and (YPO2549) and (YPO2550) and (YPO2551) and (YPO2552) and (YPO2553) and (YPO2554) and (YPO2555)

31. NADH dehydrogenase (demethylmenaquinone-8 & 0 protons) (NADH9)
   2-Demethylmenaquinone 8 + NADH + H+ -> 2-Demethylmenaquinol 8 + NAD+  (cytosol)
   Genes: YPO1617

32. NADPH Quinone Reductase (2-Demethylmenaquinone-8) (NADPHQR4)
   NADPH + H+ + 2-Demethylmenaquinone 8 -> NADP+ + 2-Demethylmenaquinol 8  (cytosol)
   Genes: YPO0670